One subsystem of AGORA2 Escherichia coli 97 0003, a genome-scale metabolic model of Escherichia coli 97 0003, version 2.01: 3 reactions and 2 genes.

1. 3-oxoadipyl-CoA thiolase, EC 2.3.1.174
   Coenzyme A + 3-Oxoadipyl-CoA -> Acetyl-CoA + Succinyl-CoA  (cytosol)

2. 1,2-dihydrodihydroxybenzoate dehydrogenase, EC 1.3.1.25
   cis-1,2-dihydroxycyclohexa-3,5-diene-1-carboxylate + Nicotinamide adenine dinucleotide -> Catechol + Carbon dioxide + proton + Nicotinamide adenine dinucleotide - reduced  (cytosol)
   Genes: WP_000347633.1

3. benzoylformate carboxy-lyase
   Benzoylformate + proton <-> Benzaldehyde + Carbon dioxide  (cytosol)
   Genes: EC970003_RS12705

Genes: WP_000347633.1, EC970003_RS12705

Subsystem: Benzoate degradation